Path2Models BMID000000141764: genome-scale metabolic model of Pelobacter carbinolicus (strain DSM 2380 / Gra Bd 1)
Generated automatically from KEGG and MetaCyc with the SuBliMinaL Toolbox for the Path2Models project (PMID 24180668). The file also holds 919 placeholder transport steps without genes, one for each metabolite, which are not listed.

The model has 888 reactions, 1780 metabolites and 581 genes. Metabolites by compartment: intracellular 874, extracellular 873, biomass 33.
The model assigns no subsystems; reactions are grouped by the KEGG pathway of their KEGG reaction, so a group may be only a fragment of its pathway. Arrows are two-way because the pipeline did not curate directions.

Subsystems (reactions, genes):
- Purine metabolism: 77, 52
- Porphyrin and chlorophyll metabolism: 51, 31
- Pyrimidine metabolism: 45, 39
- Fatty acid biosynthesis: 43, 16
- Glycolysis / Gluconeogenesis: 40, 61
- Pyruvate metabolism: 35, 55
- Arginine and proline metabolism: 34, 30
- Amino sugar and nucleotide sugar metabolism: 32, 31
- Phenylalanine, tyrosine and tryptophan biosynthesis: 29, 25
- Cysteine and methionine metabolism: 28, 24
- Methane metabolism: 27, 46
- Carbon fixation pathways in prokaryotes: 27, 60
- Citrate cycle (TCA cycle): 26, 38
- Aminoacyl-tRNA biosynthesis: 25, 28
- Reactions with no subsystem: 24, 60
- Alanine, aspartate and glutamate metabolism: 24, 26
- Valine, leucine and isoleucine biosynthesis: 24, 13
- One carbon pool by folate: 23, 13
- Glycine, serine and threonine metabolism: 22, 26
- Pentose phosphate pathway: 20, 23
- Glycerophospholipid metabolism: 20, 20
- Folate biosynthesis: 19, 11
- Nicotinate and nicotinamide metabolism: 19, 14
- Carbon fixation in photosynthetic organisms: 18, 21
- Glyoxylate and dicarboxylate metabolism: 18, 14
- Biosynthesis of unsaturated fatty acids: 18, 11
- Pantothenate and CoA biosynthesis: 18, 15
- Lipopolysaccharide biosynthesis: 18, 16
- Biotin metabolism: 18, 19
- Terpenoid backbone biosynthesis: 17, 12
- Butanoate metabolism: 16, 28
- Propanoate metabolism: 16, 21
- Lysine biosynthesis: 16, 14
- Starch and sucrose metabolism: 15, 15
- Fructose and mannose metabolism: 14, 19
- Peptidoglycan biosynthesis: 14, 10
- Valine, leucine and isoleucine degradation: 12, 22
- Nitrogen metabolism: 12, 19
- Ubiquinone and other terpenoid-quinone biosynthesis: 11, 8
- Galactose metabolism: 10, 8
- Histidine metabolism: 10, 11
- Thiamine metabolism: 9, 12
- Riboflavin metabolism: 9, 6
- Sulfur metabolism: 8, 8
- Phenylalanine metabolism: 8, 7
- Selenocompound metabolism: 8, 10
- Tyrosine metabolism: 7, 11
- Glycerolipid metabolism: 7, 9
- Lysine degradation: 7, 7
- Tryptophan metabolism: 7, 5
- Streptomycin biosynthesis: 7, 11
- Chloroalkane and chloroalkene degradation: 7, 13
- Inositol phosphate metabolism: 6, 3
- Glutathione metabolism: 6, 6
- D-Glutamine and D-glutamate metabolism: 6, 13
- C5-Branched dibasic acid metabolism: 6, 9
- beta-Alanine metabolism: 6, 4
- Fatty acid degradation: 5, 11
- Taurine and hypotaurine metabolism: 4, 15
- Benzoate degradation: 4, 4
- Polyketide sugar unit biosynthesis: 4, 7
- Lipoic acid metabolism: 4, 2
- Pentose and glucuronate interconversions: 3, 4
- Ascorbate and aldarate metabolism: 3, 3
- Glucosinolate biosynthesis: 3, 2
- Tropane, piperidine and pyridine alkaloid biosynthesis: 3, 3
- Phosphonate and phosphinate metabolism: 3, 3
- Aminobenzoate degradation: 3, 3
- Vitamin B6 metabolism: 3, 3
- Limonene and pinene degradation: 3, 3
- Phenylpropanoid biosynthesis: 3, 1
- Novobiocin biosynthesis: 2, 3
- Isoquinoline alkaloid biosynthesis: 2, 2
- Dioxin degradation: 2, 2
- Xylene degradation: 2, 2
- D-Alanine metabolism: 2, 2
- Naphthalene degradation: 2, 7
- Sesquiterpenoid and triterpenoid biosynthesis: 2, 2
- N-Glycan biosynthesis: 2, 1
- Retinol metabolism: 2, 2
- Cyanoamino acid metabolism: 1, 1
- Caprolactam degradation: 1, 1
- Benzoxazinoid biosynthesis: 1, 1
- Butirosin and neomycin biosynthesis: 1, 1
- Biosynthesis of vancomycin group antibiotics: 1, 2
- Tetracycline biosynthesis: 1, 4
- Aflatoxin biosynthesis: 1, 4
- Nitrotoluene degradation: 1, 7
- Fatty acid elongation: 1, 2
- Zeatin biosynthesis: 1, 2
- Biosynthesis of ansamycins: 1, 3
- Ethylbenzene degradation: 1, 1
- Bisphenol degradation: 1, 2
- Toluene degradation: 1, 1

Biomass reaction BIOMASS_REACTION: glycine + L-tyrosine zwitterion + L-aspartate(1-) + L-lysinium(1+) + L-threonine zwitterion + L-isoleucine zwitterion + L-leucine zwitterion + L-valine zwitterion + L-argininium(1+) + L-asparagine zwitterion + glutamate(1-) + L-glutamine zwitterion + L-proline + L-histidine zwitterion + L-alanine zwitterion + L-serine + L-cysteine zwitterion + L-methionine zwitterion + L-phenylalanine + L-tryptophan zwitterion + AMP + GMP(3-) + CMP + UMP(2-) + dAMP + dGMP(2-) + dCMP(2-) + dTMP + glycogen + ATP => ADP + phosphate + biomass